Organism: Homo sapiens
Category: Metabolic

Summary:
A triglyceride (TG, triacylglycerol, TAG, or triacylglyceride) is an ester derived from glycerol and three fatty acids. Triglycerides are the main constituents of body fat in humans and other animals, as well as vegetable fat. They are also present in the blood to enable the bidirectional transference of adipose fat and blood glucose from the liver, and are a major component of human skin oils. (Wikipedia) De novo biosynthesis of triglycerides is also known as the phosphatidic acid pathway, and it is mainly associated with the liver and adipose tissue. All membrane-localized enzymes are coloured dark green in the image. First, dihydroxyacetone phosphate (or glycerone phosphate) from glycolysis is used by the cytosolic enzyme glycerol-3-phosphate dehydrogenase [NAD(+)] to synthesize sn-glycerol 3-phosphate. Second, the mitochondrial outer membrane enzyme glycerol-3-phosphate acyltransferase esterifies an acyl-group to the sn-1 position of sn-glycerol 3-phosphate to form 1-acyl-sn-glycerol 3-phosphate (lysophosphatidic acid or LPA). The next three steps are localized to the endoplasmic reticulum membrane. The enzyme 1-acyl-sn-glycerol-3-phosphate acyltransferase converts LPA into phosphatidic acid (1,2-diacyl-sn-glycerol 3-phosphate) by esterifying an acyl-group to the sn-2 position of the glycerol backbone. Next, magnesium-dependent phosphatidate phosphatase catalyzes the conversion of phosphatidic acid into diacylglycerol. Last, the enzyme diacylglycerol O-acyltransferase synthesizes triacylglycerol from diacylglycerol and a fatty acyl-CoA.

Proteins:
Glycerol-3-phosphate acyltransferase 1, mitochondrial (GPAM, Q9HCL2); Glycerol-3-phosphate dehydrogenase [NAD(+)], cytoplasmic (GPD1, P21695); 1-acyl-sn-glycerol-3-phosphate acyltransferase alpha (AGPAT1, Q99943); Diacylglycerol O-acyltransferase 1 (DGAT1, O75907); Phosphatidate phosphatase LPIN1 (LPIN1, Q14693)

Metabolites:
Adrenoyl-CoA; Coenzyme A; DG(18:1(9Z)/22:0/0:0); Dihydroxyacetone phosphate; Docosanoyl-CoA; Glycerol 3-phosphate; Hydrogen Ion; LPA(18:1(9Z)/0:0); NAD; NADH; Oleoyl-CoA; PA(18:1(9Z)/22:0); Phosphate; TG(18:1(9Z)/22:0/22:4(7Z,10Z,13Z,16Z)); Water

Steps:
1. NADH + Dihydroxyacetone phosphate + Hydrogen Ion => NAD + Glycerol 3-phosphate; catalysed by Glycerol-3-phosphate dehydrogenase [NAD(+)], cytoplasmic (GPD1)
2. Oleoyl-CoA + Glycerol 3-phosphate => Coenzyme A + LPA(18:1(9Z)/0:0); catalysed by Glycerol-3-phosphate acyltransferase 1, mitochondrial (GPAM)
3. LPA(18:1(9Z)/0:0) + Docosanoyl-CoA => Coenzyme A + PA(18:1(9Z)/22:0); catalysed by 1-acyl-sn-glycerol-3-phosphate acyltransferase alpha (AGPAT1)
4. Water + PA(18:1(9Z)/22:0) => DG(18:1(9Z)/22:0/0:0) + Phosphate; catalysed by Phosphatidate phosphatase LPIN1 (LPIN1)
5. DG(18:1(9Z)/22:0/0:0) + Adrenoyl-CoA => Coenzyme A + TG(18:1(9Z)/22:0/22:4(7Z,10Z,13Z,16Z)); catalysed by Diacylglycerol O-acyltransferase 1 (DGAT1)

Linked pathways:
Glycolysis via Dihydroxyacetone phosphate

References:
PMID 18238778, PMID 21873652, PMID 16214399, PMID 8944226, PMID 24549054, PMID 7772607, PMID 14702039, PMID 17974005

Pathway: De Novo Triacylglycerol Biosynthesis TG(18:1(9Z)/22:0/22:4(7Z,10Z,13Z,16Z)) (SMP0022221, PW023096)